Butanoate metabolism in Alistipes finegoldii DSM 17242
Subsystem of . (ModelSEED/MicrobiomeNotebooks), a genome-scale metabolic model of Alistipes finegoldii DSM 17242. It holds 4 reactions and 6 genes.
The model file names no subsystems; reactions are grouped by the subsystem or pathway that their identifiers have in BiGG, VMH, KEGG or MetaCyc, so a group may be only a fragment of its pathway.

1. rxn02527, EC 1.1.1.-
   NADH + H+ + Butanal → NAD + n-Butanol  (cytosol)
   Genes: LHJMMB_11885

2. Acetoacetate:CoA ligase (AMP-forming), EC 6.2.1.16
   ATP + CoA + Acetoacetate → PPi + AMP + H+ + Acetoacetyl-CoA  (cytosol)
   Genes: LHJMMB_01845 or LHJMMB_13100 or LHJMMB_15870

3. butanoyl-CoA:phosphate butanoyltransferase, EC 2.3.1.19
   Phosphate + Butyryl-CoA → CoA + Butanoylphosphate  (cytosol)
   Genes: LHJMMB_00615

4. ATP:butanoate 1-phosphotransferase, EC 2.7.2.7
   ADP + Butanoylphosphate → ATP + Butyrate  (cytosol)
   Genes: LHJMMB_00620

Genes: LHJMMB_11885, LHJMMB_01845, LHJMMB_13100, LHJMMB_15870, LHJMMB_00615, LHJMMB_00620